Starch and sucrose metabolism in Streptomyces clavuligerus
Subsystem of KBase model GCF_001693675.1, a genome-scale metabolic model of Streptomyces clavuligerus. It holds 10 reactions and 7 genes.
The model file names no subsystems; reactions are grouped by the subsystem or pathway that their identifiers have in BiGG, VMH, KEGG or MetaCyc, so a group may be only a fragment of its pathway.

1. maltose glucohydrolase (rxn00022_c0), EC 3.2.1.20
   H2O + Maltose => 2 D-Glucose  (cytosol)
   Genes: BB341_RS20910 or BB341_RS20935
   KEGG R06084

2. Amylomaltase (maltotetraose) (rxn08127_c0), EC 2.4.1.25, 2.4.1.8, 3.2.1.20
   Maltose + Maltotetraose <=> D-Glucose + Maltopentaose  (cytosol)
   Genes: BB341_RS19210

3. Amylomaltase (maltopentaose) (rxn08128_c0), EC 2.4.1.25, 2.4.1.8, 3.2.1.20
   Maltose + Maltopentaose <=> D-Glucose + Maltohexaose  (cytosol)
   Genes: BB341_RS19210

4. Amylomaltase (maltotriose) (rxn08126_c0), EC 2.4.1.25, 2.4.1.8, 3.2.1.20
   Maltose + Amylotriose <=> D-Glucose + Maltotetraose  (cytosol)
   Genes: BB341_RS19210

5. alpha,alpha-Trehalose-6-phosphate phosphoglucohydrolase (rxn00606_c0), EC 3.2.1.122, 3.2.1.93
   D-Glucose + D-glucose-6-phosphate => H2O + Trehalose 6-phosphate  (cytosol)
   KEGG R06113

6. Trehalose-6-phosphate phosphohydrolase (rxn02004_c0), EC 3.1.3.12
   H2O + Trehalose 6-phosphate => Phosphate + TRHL  (cytosol)
   Genes: BB341_RS12340
   KEGG R06228

7. Maltose alpha-D-glucosylmutase (rxn01134_c0), EC 5.4.99.16
   Maltose <=> TRHL  (cytosol)
   Genes: BB341_RS07115
   KEGG R06218

8. cellobiose glucohydrolase (rxn00020_c0), EC 3.2.1.21
   H2O + CELB => 2 beta-D-Glucose  (cytosol)
   Genes: BB341_RS04095
   KEGG R06092

9. CTP:alpha-D-glucose-1-phosphate cytidylyltransferase (rxn00702_c0), EC 2.7.7.33
   CTP + Glucose-1-phosphate <=> PPi + CDP-glucose  (cytosol)
   Genes: BB341_RS00295
   KEGG R00956

10. cellobiose glucohydrolase (rxn00222_c0), EC 3.2.1.21, 3.2.1.74
   H2O + CELB => 2 D-Glucose  (cytosol)
   Genes: BB341_RS04095
   KEGG R06104